One subsystem of allWorkspace (diCenzo-GC/Tn-Core), a genome-scale metabolic model of an organism or community that the file does not name: 23 reactions and 17 genes.
The model file names no subsystems; reactions are grouped by the subsystem or pathway that their identifiers have in BiGG, VMH, KEGG or MetaCyc, so a group may be only a fragment of its pathway.

1. ATP:nucleoside-diphosphate phosphatransferase, EC 2.7.4.6
   ATP + UDP <=> ADP + UTP  (cytosol)
   Genes: smc00595
   Note: PROTEIN_ASSOCIATION:ndk;KEGG_RID:R00156;PROTEIN_CLASS:2.7.4.6

2. UTP:ammonia ligase(ADP-forming), EC 6.3.4.2
   ATP + NH3 + UTP <=> 2 H+ + ADP + Phosphate + CTP  (cytosol)
   Genes: smc01025
   Note: PROTEIN_ASSOCIATION:pyrG;KEGG_RID:R00571;PROTEIN_CLASS:6.3.4.2

3. ATP:nucleoside-diphosphate phosphatransferase, EC 2.7.4.6
   ATP + CDP <=> ADP + CTP  (cytosol)
   Genes: smc00595
   Note: PROTEIN_ASSOCIATION:ndk;KEGG_RID:R00570;PROTEIN_CLASS:2.7.4.6

4. CTP aminohydrolase, EC 3.5.4.13
   H+ + H2O + CTP => NH3 + UTP  (cytosol)
   Genes: smc02218
   Note: PROTEIN_ASSOCIATION:smc02218;KEGG_RID:R00568;PROTEIN_CLASS:3.5.4.13

5. UTP:ammonia ligase(ADP-forming), EC 6.3.4.2
   ATP + H2O + L-Glutamine + UTP => 2 H+ + ADP + Phosphate + L-Glutamate + CTP  (cytosol)
   Genes: smc01025
   Note: PROTEIN_ASSOCIATION:pyrG;KEGG_RID:R00573;PROTEIN_CLASS:6.3.4.2

6. (S)-Dihydroorotate:oxygen oxidoreductase, EC 1.3.3.1, 1.3.98.1
   O2 + S-Dihydroorotate => H2O2 + Orotate  (cytosol)
   Genes: smc02245
   Note: PROTEIN_ASSOCIATION:pyrD;KEGG_RID:R01867;PROTEIN_CLASS:1.3.99.11

7. Orotidine-5'-phosphate:pyrophosphate phosphoribosyltransferase, EC 2.4.2.10
   PRPP + Orotate => PPi + Orotidylic acid  (cytosol)
   Genes: smc02165
   Note: PROTEIN_ASSOCIATION:pyrE;KEGG_RID:R01870;PROTEIN_CLASS:2.4.2.10

8. Orotidine-5'-phosphate carboxy-lyase, EC 4.1.1.23
   H+ + Orotidylic acid => CO2 + UMP  (cytosol)
   Genes: smc00412
   Note: PROTEIN_ASSOCIATION:pyrF;KEGG_RID:R00965;PROTEIN_CLASS:4.1.1.23

9. ATP:nucleoside-phosphate phosphotransferase, EC 2.7.4.14, 2.7.4.22, 2.7.4.4
   ATP + UMP <=> ADP + UDP  (cytosol)
   Genes: smc02099
   Note: PROTEIN_ASSOCIATION:pyrH;KEGG_RID:R00158;PROTEIN_CLASS:2.7.4.14

10. ATP:CMP phosphotransferase, EC 2.7.4.14, 2.7.4.25
   ATP + CMP <=> ADP + CDP  (cytosol)
   Genes: smc00334
   Note: PROTEIN_ASSOCIATION:cmk;KEGG_RID:R00512;PROTEIN_CLASS:2.7.4.14

11. Ribonucleotide reductase: CDP, EC 1.17.4.1
   trdrd + CDP => H2O + trdox + dCDP  (cytosol)
   Genes: smc01237
   Note: PROTEIN_ASSOCIATION:nrdJ;PROTEIN_CLASS:1.17.4.1

12. ATP:nucleoside-diphosphate phosphatransferase, EC 2.7.4.6
   ATP + dCDP <=> ADP + dCTP  (cytosol)
   Genes: smc00595
   Note: PROTEIN_ASSOCIATION:ndk;KEGG_RID:R02326;PROTEIN_CLASS:2.7.4.6

13. dCTP aminohydrolase, EC 3.5.4.13
   H+ + H2O + dCTP <=> NH3 + dUTP  (cytosol)
   Genes: smc02218
   Note: PROTEIN_ASSOCIATION:smc02218;KEGG_RID:R02325;PROTEIN_CLASS:3.5.4.13

14. ATP:nucleoside-diphosphate phosphatransferase, EC 2.7.4.6
   ATP + dUDP <=> ADP + dUTP  (cytosol)
   Genes: smc00595
   Note: PROTEIN_ASSOCIATION:ndk;KEGG_RID:R02331;PROTEIN_CLASS:2.7.4.6

15. TRDR, EC 1.6.4.5, 1.8.1.9
   H+ + trdox + NADPH <=> trdrd + NADP  (cytosol)
   Genes: smc01224
   Note: PROTEIN_ASSOCIATION:(trxB or sma1890 or smc01159);KEGG_RID:R02016;PROTEIN_CLASS:1.8.1.9

16. Ribonucleotide reductase: UDP, EC 1.17.4.1
   trdrd + UDP => H2O + trdox + dUDP  (cytosol)
   Genes: smc01237
   Note: PROTEIN_ASSOCIATION:nrdJ;PROTEIN_CLASS:1.17.4.1

17. ATP:dTMP phosphotransferase, EC 2.7.4.4, 2.7.4.9
   ATP + dUMP <=> ADP + dUDP  (cytosol)
   Genes: smc02099
   Note: PROTEIN_ASSOCIATION:pyrH;KEGG_RID:R02098;PROTEIN_CLASS:2.7.4.9

18. 5,10-Methylenetetrahydrofolate:dUMP C-methyltransferase, EC 2.1.1.45
   dUMP + 5-10-Methylenetetrahydrofolate => dTMP + Dihydrofolate  (cytosol)
   Genes: smc01444
   Note: PROTEIN_ASSOCIATION:thyA;KEGG_RID:R02101;PROTEIN_CLASS:2.1.1.45

19. ATP:dTMP phosphotransferase, EC 2.7.4.12, 2.7.4.13, 2.7.4.9
   ATP + dTMP <=> ADP + dTDP  (cytosol)
   Genes: smc01189
   Note: PROTEIN_ASSOCIATION:tmk;KEGG_RID:R02094;PROTEIN_CLASS:2.7.4.9

20. ATP:nucleoside-diphosphate phosphatransferase, EC 2.7.4.6
   ATP + dTDP <=> ADP + TTP  (cytosol)
   Genes: smc00595
   Note: PROTEIN_ASSOCIATION:ndk;KEGG_RID:R02093;PROTEIN_CLASS:2.7.4.6

21. (S)-Dihydroorotate amidohydrolase, EC 3.5.2.3
   H2O + S-Dihydroorotate <=> H+ + N-Carbamoyl-L-aspartate  (cytosol)
   Genes: smc01361 or smc02166
   Note: PROTEIN_ASSOCIATION:(smc01361 or pyrC);KEGG_RID:R01993;PROTEIN_CLASS:3.5.2.3

22. Carbon-dioxide:L-glutamine amido-ligase (ADP-forming,, EC 6.3.5.5
   2 ATP + H2O + H2CO3 + L-Glutamine => H+ + 2 ADP + Phosphate + L-Glutamate + Carbamoylphosphate  (cytosol)
   Genes: smc01569 and (smc01215)
   Note: PROTEIN_ASSOCIATION:(carA and (smb21227 or carB));KEGG_RID:R00575;PROTEIN_CLASS:6.3.5.5

23. Carbamoyl-phosphate:L-aspartate carbamoyltransferase, EC 2.1.3.2
   L-Aspartate + Carbamoylphosphate => 2 H+ + Phosphate + N-Carbamoyl-L-aspartate  (cytosol)
   Genes: smc01360
   Note: PROTEIN_ASSOCIATION:pyrB;KEGG_RID:R01397;PROTEIN_CLASS:2.1.3.2

Genes: smc00595, smc01360, smc00412, smc01025, smc02245, smc01189, smc00334, smc01444, smc01361, smc02166, smc02218, smc01569, smc01215, smc02099, smc01224, smc02165, smc01237

Subsystem: Pyrimidine metabolism